iAN1128_sucrose (SBGlab/PROMICON), a genome-scale metabolic model of an organism or community that the file does not name: subsystems with one or two reactions
The model file names no subsystems; reactions are grouped by the subsystem or pathway that their identifiers have in BiGG, VMH, KEGG or MetaCyc, so a group may be only a fragment of its pathway.

Toluene degradation
1. 4-cresol:acceptor oxidoreductase (methyl-hydroxylating) (R02675)
   2 Oxidized ferredoxin + 4-Cresol + H2O ⇌ 2 Reduced ferredoxin + p-Hydroxybenzaldehyde + 4 H  (cytosol)
   Genes: gapfilled
2. 4-hydroxybenzaldehyde:NAD+ oxidoreductase (R01293)
   NAD + p-Hydroxybenzaldehyde + H2O ⇌ 4-Hydroxybenzoate + NADH + 2 H  (cytosol)
   Genes: RPA1206 or RPA2153

Chloroalkane and chloroalkene degradation
1. reduced ferredoxin:acetylene oxidoreductase (ATP-hydrolysing) (R05496)
   ATP + Reduced ferredoxin + Acetylene + H2O + H → ADP + Oxidized ferredoxin + Ethylene + Orthophosphate  (cytosol)
   Genes: (RPA1376 and RPA1378 and RPA1379 and RPA1380 and RPA1436 and RPA1437 and RPA1438 and RPA4619 and RPA4620) or (RPA1376 and RPA1378 and RPA1379 and RPA1380 and RPA1436 and RPA1437 and RPA4618 and RPA4619 and RPA4620) or (RPA1376 and RPA1378 and RPA1379 and RPA1435 and RPA1436 and RPA1437 and RPA1438 and RPA4619 and RPA4620) or (RPA1376 and RPA1378 and RPA1379 and RPA1435 and RPA1436 and RPA1437 and RPA4618 and RPA4619 and RPA4620)

Cofactor biosynthesis: Vitamin B12
1. Precorrin 5 = Precorrin 6X (R05219), EC 2.1.1.152
   S-Adenosyl-L-methionine + Precorrin5 + H2O ⇌ S-Adenosyl-L-homocysteine + Precorrin6X + Acetate + H  (cytosol)
   Genes: RPA2097

Sulfur metabolism
1. adenosine 3,5-bisphosphate,sulfiteoxidized-thioredoxin oxidoreductase (R02021)
   3'-Phosphoadenylylsulfate + Thioredoxin ⇌ Adenosine3',5'-bisphosphate + Sulfite + Thioredoxindisulfide + 2 H  (cytosol)
   Genes: RPA0751
2. hydrogen-sulfideNADP+ oxidoreductase (R00858)
   3 NADPH + Sulfite + 5 H → 3 NADP + Hydrogensulfide + 3 H2O  (cytosol)
   Genes: RPA4213 and RPA3711

Pentose and glucuronate interconversions
1. UTPalpha-D-glucose-1-phosphate uridylyltransferase (R00289)
   UTP + D-Glucose1-phosphate + H ⇌ Diphosphate + UDP-glucose  (cytosol)
   Genes: RPA0887
2. UDPglucoseNAD+ oxidoreductase (R00286)
   2 NAD + UDP-glucose + H2O ⇌ 2 NADH + UDP-glucuronate + 3 H  (cytosol)
   Genes: RPA4018

Lysine degradation
1. L-Lysine 2,3-aminomutase (R00461)
   L-Lysine ⇌ (3S)-3,6-Diaminohexanoate  (cytosol)
   Genes: RPA2515
2. 6-Amino-2-oxohexanoate cyclation (R04175)
   2-Oxo-6-aminocaproate → 1,2-Didehydropiperidine-2-carboxylate + H2O + H  (cytosol)

Butanoate metabolism
1. PHB synthase (R04254)
   (R)-3-Hydroxybutanoyl-CoA ⇌ CoA + Poly-beta-hydroxybutyrate  (cytosol)
   Genes: RPA2501 or RPA4243
2. (R)-MalateNAD+ oxidoreductase (decarboxylating) (R00215)
   NAD + (R)-Malate → NADH + CO2 + Pyruvate  (cytosol)
   Genes: RPA1742

(aminomethyl)phosphonate degradation
1. Pyrophosphate phosphohydrolase (soluble) (R00004)
   Diphosphate + H2O → H + 2 Orthophosphate  (cytosol)
   Genes: RPA0411

Carbon fixation pathways in prokaryotes
1. Succinate(acceptor) oxidoreductase (R00408)
   FAD + Succinate ⇌ FADH2 + Fumarate  (cytosol)
   Genes: RPA0216 and RPA0217 and RPA0218 and RPA0219

superoxide radicals degradation
1. Superoxidesuperoxide oxidoreductase (R00275)
   2 O2. + 2 H → H2O2 + Oxygen  (cytosol)
   Genes: RPA0225 or RPA1693

rubber biosynthesis
1. Farnesyl diphosphateIsopentenyl diphosphate farnesyl transferase (R05555)
   Isopentenyldiphosphate + trans,trans-Farnesyldiphosphate + H → Diphosphate + trans,trans,cis-Geranylgeranyldiphosphate  (cytosol)
   Genes: RPA2918

pentose phosphate pathway (oxidative branch) I
1. D-Glucose-6-phosphateNADP+ 1-oxoreductase (R00835)
   NADP + D-Glucose6-phosphate ⇌ NADPH + D-Glucono-1,5-lactone6-phosphate + H  (cytosol)
   Genes: RPA3636

superpathway of chorismate metabolism
1. GTP 7,8-8,9-dihydrolase (R00424)
   GTP + H2O → Formate + 2-Amino-4-hydroxy-6-(erythro-1,2,3-trihydroxypropyl)dihydropteridine  (cytosol)
   Genes: RPA3391

Dioxin degradation
1. salicylate,NADHoxygen oxidoreductase (1-hydroxylating, (R00818)
   NADH + Salicylate + 2 H + Oxygen → NAD + Catechol + CO2 + H2O  (cytosol)
   Genes: RPA3433

NAD Metabolism
1. rxn00664 (R00915)
   beta-Alanine + Succinate → Pyridine-2,3-dicarboxylate + 2 H2O + 4 H  (cytosol)
   Genes: gapfilled

Inositol phosphate metabolism
1. myo-Inositol 1-phosphate phosphahydrolase (R01185)
   Inositol1-phosphate + H2O → myo-Inositol + Orthophosphate  (cytosol)
   Genes: RPA0904 or RPA0937 or RPA1156
2. myo-Inositol 4-phosphate phosphahydrolase (R01186)
   Inositol 4-phosphate + H2O → myo-Inositol + Orthophosphate  (cytosol)
   Genes: RPA0904 or RPA0937 or RPA1156

superpathway of (Kdo)2-lipid A biosynthesis
1. D-Arabinose-5-phosphate ketol-isomerase (R01530)
   D-Arabinose5-phosphate ⇌ D-Ribulose5-phosphate  (cytosol)
   Genes: RPA0879

homospermidine biosynthesis
1. Spermidine:putrescine 4-aminobutyltransferase (propane-1,3-diamine-forming) (R01919)
   Putrescine + Spermidine ⇌ 1,3-Propanediamine + Homospermidine  (cytosol)
   Genes: RPA0865

L-lysine biosynthesis I
1. L-Aspartate-4-semialdehyde hydro-lyase (adding pyruvate and (R02292)
   L-Aspartate4-semialdehyde + Pyruvate → L-2,3-Dihydrodipicolinate + 2 H2O + H  (cytosol)
   Genes: RPA0898 or RPA1571 or RPA2686 or RPA2998 or RPA3190

Tropane, piperidine and pyridine alkaloid biosynthesis
1. 2-Aminoadipate 6-semialdehyde (R02317)
   L-Allysine → (S)-2,3,4,5-Tetrahydropyridine-2-carboxylate + H2O + H  (cytosol)

aminopropanol phosphate biosynthesis II
1. L-2-amino-3-oxobutanoate decarboxylation (spontaneous) (R03758)
   L-2-Amino-3-oxobutanoicacid + H → Aminoacetone + CO2  (cytosol)

Styrene degradation
1. AMID5 (R05551)
   Acrylamide + H2O + H → Vinylformic acid + NH3  (cytosol)
   Genes: RPA1700 or RPA1734 or RPA3440 or RPA3628

Polycyclic aromatic hydrocarbon degradation
1. rxn03906 (R05632)
   NADH + 1-Hydroxy-2-naphthoate + 2 H + Oxygen → NAD + 1,2-Naphthalenediol + CO2 + H2O  (cytosol)
   Genes: RPA3433

ophiobolin F biosynthesis
1. GGTT (R07475)
   Isopentenyldiphosphate + trans,trans,cis-Geranylgeranyldiphosphate → Diphosphate + all-trans-Pentaprenyl diphosphate + H  (cytosol)
   Genes: RPA1040

Transport, periplasmatic
1. nitrogen transport in via proton symport (N2tpp)
   H [periplasm] + Nitrogen [periplasm] ⇌ H [cytosol] + Nitrogen [cytosol]

starch degradation III
1. cpd00155 phosphorylase (R01821)
   Glycogen + Orthophosphate → D-Glucose1-phosphate  (cytosol)
   Genes: RPA4727

Transport, Outer Membrane Porin
1. Glucose transporter (GLCtex)
   D-Glucose [cytosol] → D-glucose [extracellular space]